A KEGG organism pathway
Organism: Bacteroides eggerthii (Prokaryotes > Bacteria > Bacteroidota > Bacteroides) (part 2 of 6)
Projected from a reference pathway through KEGG orthologs, so not all of it need apply to this organism.

Reaction sequence 11:
Step 2: Citrate <=> Isocitrate. Citrate <=> cis-Aconitate + H2O (R01325, EC 4.2.1.3). Catalysed by aconitate hydratase A / 2-methylisocitrate dehydratase: acnD (INE88_00976). Then: Isocitrate <=> cis-Aconitate + H2O (R01900, EC 4.2.1.3). Catalysed by aconitate hydratase A / 2-methylisocitrate dehydratase: acnD. Alternatively: Citrate <=> Isocitrate (R01324, EC 4.2.1.3). Catalysed by aconitate hydratase A / 2-methylisocitrate dehydratase: acnD.
Step 3: Isocitrate <=> 2-Oxoglutarate. Isocitrate + NADP+ <=> Oxalosuccinate + NADPH + H+ (R01899, EC 1.1.1.42). Catalysed by isocitrate dehydrogenase: icd (INE88_00975). Then: Oxalosuccinate <=> 2-Oxoglutarate + CO2 (R00268, EC 1.1.1.42). Catalysed by isocitrate dehydrogenase: icd. Alternatively: Isocitrate + NADP+ <=> 2-Oxoglutarate + CO2 + NADPH + H+ (R00267, EC 1.1.1.42). Catalysed by isocitrate dehydrogenase: icd.

Reaction sequence 12:
Step 1: Chorismate <=> Anthranilate. Chorismate + Ammonia <=> Anthranilate + Pyruvate + H2O (R00985, EC 4.1.3.27). Catalysed by anthranilate synthase component I: trpE (INE88_04110); anthranilate synthase component II: pabA (INE88_04111). Alternatively: Chorismate + L-Glutamine <=> Anthranilate + Pyruvate + L-Glutamate (R00986, EC 4.1.3.27). Catalysed by anthranilate synthase component I: trpE; anthranilate synthase component II: pabA.
Step 2: Anthranilate <=> N-(5-Phospho-D-ribosyl)anthranilate. N-(5-Phospho-D-ribosyl)anthranilate + Diphosphate <=> Anthranilate + 5-Phospho-alpha-D-ribose 1-diphosphate (R01073, EC 2.4.2.18). Catalysed by anthranilate phosphoribosyltransferase: trpD2 (INE88_04112).
Step 3: N-(5-Phospho-D-ribosyl)anthranilate <=> 1-(2-Carboxyphenylamino)-1-deoxy-D-ribulose 5-phosphate (R03509, EC 5.3.1.24). Catalysed by phosphoribosylanthranilate isomerase: trpF (INE88_04114).
Step 4: 1-(2-Carboxyphenylamino)-1-deoxy-D-ribulose 5-phosphate <=> Indoleglycerol phosphate. 1-(2-Carboxyphenylamino)-1-deoxy-D-ribulose 5-phosphate <=> Indoleglycerol phosphate + CO2 + H2O (R03508, EC 4.1.1.48). Catalysed by indole-3-glycerol phosphate synthase: trpC (INE88_04113).
Step 5: Indoleglycerol phosphate <=> L-Tryptophan. L-Serine + Indoleglycerol phosphate <=> L-Tryptophan + D-Glyceraldehyde 3-phosphate + H2O (R02722, EC 4.2.1.20). Catalysed by tryptophan synthase alpha chain: trpA (INE88_04115); tryptophan synthase beta chain: trpB_2 (INE88_04109); tryptophan synthase beta chain: trpB_1 (INE88_03263).

Reaction sequence 13:
Step 1: beta-D-Glucose 6-phosphate <=> D-Glucono-1,5-lactone 6-phosphate. beta-D-Glucose 6-phosphate + NADP+ <=> D-Glucono-1,5-lactone 6-phosphate + NADPH + H+ (R02736, EC 1.1.1.363, 1.1.1.49). Catalysed by glucose-6-phosphate 1-dehydrogenase: zwf (INE88_03405). Alternatively: beta-D-Glucose 6-phosphate + NAD+ <=> D-Glucono-1,5-lactone 6-phosphate + NADH + H+ (R10907, EC 1.1.1.363). Catalysed by glucose-6-phosphate 1-dehydrogenase: zwf.
Step 2: D-Glucono-1,5-lactone 6-phosphate <=> 6-Phospho-D-gluconate. D-Glucono-1,5-lactone 6-phosphate + H2O <=> 6-Phospho-D-gluconate (R02035, EC 3.1.1.31). Catalysed by 6-phosphogluconolactonase: INE88_03406.
Step 3: 6-Phospho-D-gluconate <=> D-Ribulose 5-phosphate. 6-Phospho-D-gluconate + NADP+ <=> D-Ribulose 5-phosphate + CO2 + NADPH + H+ (R01528, EC 1.1.1.44). Catalysed by 6-phosphogluconate dehydrogenase: gnd (INE88_03404). Alternatively: 6-Phospho-D-gluconate + NAD+ <=> D-Ribulose 5-phosphate + CO2 + NADH + H+ (R10221, EC 1.1.1.343). Catalysed by 6-phosphogluconate dehydrogenase: gnd.

Reaction sequence 14:
Step 1: L-Aspartate <=> Iminoaspartate. L-Aspartate + Oxygen <=> Iminoaspartate + Hydrogen peroxide (R00481, EC 1.4.3.16). Catalysed by L-aspartate oxidase: nadB (INE88_01775).
Step 2: Iminoaspartate <=> Quinolinate. Quinolinate + 2 H2O + Orthophosphate <=> Iminoaspartate + Glycerone phosphate (R04292, EC 2.5.1.72). Catalysed by quinolinate synthase: nadA (INE88_01754).
Step 3: Quinolinate <=> Nicotinate D-ribonucleotide. Nicotinate D-ribonucleotide + Diphosphate + CO2 <=> Quinolinate + 5-Phospho-alpha-D-ribose 1-diphosphate (R03348, EC 2.4.2.19). Catalysed by nicotinate-nucleotide pyrophosphorylase (carboxylating): INE88_03271.
Step 4: Nicotinate D-ribonucleotide <=> Deamino-NAD+. ATP + Nicotinate D-ribonucleotide <=> Diphosphate + Deamino-NAD+ (R03005, EC 2.7.7.18). Catalysed by nicotinate-nucleotide adenylyltransferase: nadD (INE88_00903).
Step 5: Deamino-NAD+ <=> NAD+. ATP + Deamino-NAD+ + L-Glutamine + H2O <=> AMP + Diphosphate + NAD+ + L-Glutamate (R00257, EC 6.3.5.1). Catalysed by NAD+ synthase (glutamine-hydrolysing): nadE (INE88_03163).

Reaction sequence 15:
Step 1: L-Valine <=> 3-Methyl-2-oxobutanoic acid. Reaction R01214 (ilvE), as in step 5 of reaction sequence 3.
Step 2: 3-Methyl-2-oxobutanoic acid <=> 2-Dehydropantoate. 5,10-Methylenetetrahydrofolate + 3-Methyl-2-oxobutanoic acid + H2O <=> Tetrahydrofolate + 2-Dehydropantoate (R01226, EC 2.1.2.11). Catalysed by 3-methyl-2-oxobutanoate hydroxymethyltransferase: panB (INE88_03974).
Step 3: 2-Dehydropantoate <=> (R)-Pantoate. (R)-Pantoate + NADP+ <=> 2-Dehydropantoate + NADPH + H+ (R02472, EC 1.1.1.169). Catalysed by 2-dehydropantoate 2-reductase: INE88_01747.
Step 4: New starting compound: L-Aspartate <=> beta-Alanine. L-Aspartate <=> beta-Alanine + CO2 (R00489, EC 4.1.1.11, 4.1.1.15). Catalysed by aspartate 1-decarboxylase: panD (INE88_02894); glutamate decarboxylase: gadB (INE88_03287).
Step 5: (R)-Pantoate + beta-Alanine <=> Pantothenate. ATP + (R)-Pantoate + beta-Alanine <=> AMP + Diphosphate + Pantothenate (R02473, EC 6.3.2.1). Catalysed by pantoate--beta-alanine ligase: panC (INE88_02893).

Reaction sequence 16:
Step 1: Pantothenate <=> D-4'-Phosphopantothenate. ATP + Pantothenate <=> ADP + D-4'-Phosphopantothenate (R03018, EC 2.7.1.33). Catalysed by type III pantothenate kinase: coaX (INE88_02984); type II pantothenate kinase: coaW (INE88_02970).
Step 2: D-4'-Phosphopantothenate <=> (R)-4'-Phosphopantothenoyl-L-cysteine. CTP + D-4'-Phosphopantothenate + L-Cysteine <=> CMP + Diphosphate + (R)-4'-Phosphopantothenoyl-L-cysteine (R04231, EC 6.3.2.5). Catalysed by phosphopantothenoylcysteine decarboxylase / phosphopantothenate---cysteine ligase: undec1A (INE88_00161).
Step 3: (R)-4'-Phosphopantothenoyl-L-cysteine <=> Pantetheine 4'-phosphate. (R)-4'-Phosphopantothenoyl-L-cysteine <=> Pantetheine 4'-phosphate + CO2 (R03269, EC 4.1.1.36). Catalysed by phosphopantothenoylcysteine decarboxylase / phosphopantothenate---cysteine ligase: undec1A.
Step 4: Pantetheine 4'-phosphate <=> Dephospho-CoA. ATP + Pantetheine 4'-phosphate <=> Diphosphate + Dephospho-CoA (R03035, EC 2.7.7.3). Catalysed by pantetheine-phosphate adenylyltransferase: coaD (INE88_01859).
Step 5: Dephospho-CoA <=> CoA. ATP + Dephospho-CoA <=> ADP + CoA (R00130, EC 2.7.1.24). Catalysed by dephospho-CoA kinase: coaE (INE88_03156).

Reaction sequence 17:
Step 1: D-Galacturonate <=> D-Tagaturonate (R01983, EC 5.3.1.12). Catalysed by glucuronate isomerase: uxaC (INE88_03739).
Step 2: D-Tagaturonate <=> D-Altronate. D-Altronate + NAD+ <=> D-Tagaturonate + NADH + H+ (R02555, EC 1.1.1.58). Catalysed by tagaturonate reductase: uxaB (INE88_03741).
Step 3: D-Altronate <=> 2-Dehydro-3-deoxy-D-gluconate. D-Altronate <=> 2-Dehydro-3-deoxy-D-gluconate + H2O (R01540, EC 4.2.1.7). Catalysed by altronate hydrolase: uxaA (INE88_04137).
Step 4: 2-Dehydro-3-deoxy-D-gluconate <=> 2-Dehydro-3-deoxy-6-phospho-D-gluconate. ATP + 2-Dehydro-3-deoxy-D-gluconate <=> ADP + 2-Dehydro-3-deoxy-6-phospho-D-gluconate (R01541, EC 2.7.1.45). Catalysed by 2-dehydro-3-deoxygluconokinase: INE88_04135.
Step 5: 2-Dehydro-3-deoxy-6-phospho-D-gluconate <=> Pyruvate + D-Glyceraldehyde 3-phosphate. 2-Dehydro-3-deoxy-6-phospho-D-gluconate <=> D-Glyceraldehyde 3-phosphate + Pyruvate (R05605, EC 4.1.2.14). Catalysed by 2-dehydro-3-deoxyphosphogluconate aldolase / (4S)-4-hydroxy-2-oxoglutarate aldolase: kdgA (INE88_04134).

Reaction sequence 18:
Step 1: D-Fructose 6-phosphate <=> D-Mannose 6-phosphate. D-Mannose 6-phosphate <=> D-Fructose 6-phosphate (R00772, EC 5.3.1.8). Catalysed by mannose-6-phosphate isomerase: manA (INE88_03197).
Step 2: D-Mannose 6-phosphate <=> D-Mannose 1-phosphate (R01818, EC 5.4.2.8). Catalysed by phosphomannomutase: algC (INE88_01169).
Step 3: D-Mannose 1-phosphate <=> GDP-mannose. GTP + D-Mannose 1-phosphate <=> Diphosphate + GDP-mannose (R00885, EC 2.7.7.13). Catalysed by mannose-1-phosphate guanylyltransferase: rfbM_1 (INE88_02012), rfbM_2 (INE88_04204), rfbM_3 (INE88_04333).
Step 4: GDP-mannose <=> GDP-4-dehydro-6-deoxy-D-mannose. GDP-mannose <=> GDP-4-dehydro-6-deoxy-D-mannose + H2O (R00888, EC 4.2.1.47). Catalysed by GDPmannose 4,6-dehydratase: gmd_1 (INE88_02800), gmd_2 (INE88_02870), gmd_3 (INE88_03356), gmd_4 (INE88_03403), gmd_5 (INE88_04064), gmd_6 (INE88_04206).
Step 5: GDP-4-dehydro-6-deoxy-D-mannose <=> GDP-4-amino-4,6-dideoxy-alpha-D-mannose. GDP-4-amino-4,6-dideoxy-alpha-D-mannose + 2-Oxoglutarate <=> GDP-4-dehydro-6-deoxy-D-mannose + L-Glutamate (R10460, EC 2.6.1.102). Catalysed by perosamine synthetase: per (INE88_02802).

Reaction sequence 19:
Step 1: D-Ribulose 5-phosphate <=> D-Arabinose 5-phosphate. D-Arabinose 5-phosphate <=> D-Ribulose 5-phosphate (R01530, EC 5.3.1.13). Catalysed by arabinose-5-phosphate isomerase: kdsD (INE88_01721).
Step 2: D-Arabinose 5-phosphate <=> 3-Deoxy-D-manno-octulosonate 8-phosphate. 3-Deoxy-D-manno-octulosonate 8-phosphate + Orthophosphate <=> Phosphoenolpyruvate + D-Arabinose 5-phosphate + H2O (R03254, EC 2.5.1.55). Catalysed by 2-dehydro-3-deoxyphosphooctonate aldolase (KDO 8-P synthase): kdsA (INE88_02904).
Step 3: 3-Deoxy-D-manno-octulosonate 8-phosphate <=> 3-Deoxy-D-manno-octulosonate. 3-Deoxy-D-manno-octulosonate 8-phosphate + H2O <=> 3-Deoxy-D-manno-octulosonate + Orthophosphate (R03350, EC 3.1.3.45). Catalysed by 3-deoxy-D-manno-octulosonate 8-phosphate phosphatase (KDO 8-P phosphatase): kdsC (INE88_00641).
Step 4: 3-Deoxy-D-manno-octulosonate <=> CMP-3-deoxy-D-manno-octulosonate. CTP + 3-Deoxy-D-manno-octulosonate <=> Diphosphate + CMP-3-deoxy-D-manno-octulosonate (R03351, EC 2.7.7.38). Catalysed by 3-deoxy-manno-octulosonate cytidylyltransferase (CMP-KDO synthetase): kpsU (INE88_03685).

Reaction sequence 20:
Step 1: Tetrahydrofolate <=> 5,10-Methylenetetrahydrofolate. 5,10-Methylenetetrahydrofolate + Glycine + H2O <=> Tetrahydrofolate + L-Serine (R00945, EC 2.1.2.1). Catalysed by glycine hydroxymethyltransferase: glyA (INE88_03676).
Step 2: 5,10-Methylenetetrahydrofolate <=> 5,10-Methenyltetrahydrofolate. 5,10-Methylenetetrahydrofolate + NADP+ <=> 5,10-Methenyltetrahydrofolate + NADPH (R01220, EC 1.5.1.5). Catalysed by methylenetetrahydrofolate dehydrogenase (NADP+) / methenyltetrahydrofolate cyclohydrolase: folD (INE88_00221).
Step 3: 5,10-Methenyltetrahydrofolate <=> 10-Formyltetrahydrofolate. 5,10-Methenyltetrahydrofolate + H2O <=> 10-Formyltetrahydrofolate + H+ (R01655, EC 3.5.4.9). Catalysed by methylenetetrahydrofolate dehydrogenase (NADP+) / methenyltetrahydrofolate cyclohydrolase: folD; methenyltetrahydrofolate cyclohydrolase: fchA (INE88_02105).
Step 4: 10-Formyltetrahydrofolate <=> Tetrahydrofolate. Tetrahydrofolate + Formate + ATP <=> ADP + Orthophosphate + 10-Formyltetrahydrofolate (R00943, EC 6.3.4.3). Catalysed by formate--tetrahydrofolate ligase: fhs (INE88_03675).

Reaction sequence 21 (genes listed for only part of it):
Step 1: L-Histidine <=> Urocanate. L-Histidine <=> Urocanate + Ammonia (R01168, EC 4.3.1.3). Catalysed by histidine ammonia-lyase: hutH (INE88_02106).
Step 2: Urocanate <=> 4-Imidazolone-5-propanoate. 4-Imidazolone-5-propanoate <=> Urocanate + H2O (R02914, EC 4.2.1.49). Catalysed by urocanate hydratase: INE88_02102.
Step 3: 4-Imidazolone-5-propanoate <=> N-Formimino-L-glutamate. 4-Imidazolone-5-propanoate + H2O <=> N-Formimino-L-glutamate (R02288, EC 3.5.2.7). Catalysed by imidazolonepropionase: hutI (INE88_02104).
Step 4: N-Formimino-L-glutamate <=> N-Formyl-L-glutamate. Reaction R02286. No gene is listed for this step.
Step 5: N-Formyl-L-glutamate <=> L-Glutamate. Reaction R00525. No gene is listed for this step.
* Alternative to steps 4-5: N-Formimino-L-glutamate <=> L-Glutamate. 5-Formiminotetrahydrofolate + L-Glutamate <=> Tetrahydrofolate + N-Formimino-L-glutamate (R02287, EC 2.1.2.5). Catalysed by glutamate formiminotransferase / 5-formyltetrahydrofolate cyclo-ligase: INE88_02103.

Reaction sequence 22:
Step 1: Pyruvate <=> (R)-2-Methylmalate. Acetyl-CoA + Pyruvate + H2O <=> (R)-2-Methylmalate + CoA (R07399, EC 2.3.3.21). Catalysed by (R)-citramalate synthase: leuA_1 (INE88_00725).
Step 2: (R)-2-Methylmalate <=> 2-Methylmaleate. (R)-2-Methylmalate <=> 2-Methylmaleate + H2O (R03896, EC 4.2.1.35). Catalysed by 3-isopropylmalate/(R)-2-methylmalate dehydratase large subunit: leuC (INE88_00727); 3-isopropylmalate/(R)-2-methylmalate dehydratase small subunit: leuD1 (INE88_00726).
Step 3: 2-Methylmaleate <=> D-erythro-3-Methylmalate. 2-Methylmaleate + H2O <=> D-erythro-3-Methylmalate (R03898, EC 4.2.1.35). Catalysed by 3-isopropylmalate/(R)-2-methylmalate dehydratase large subunit: leuC; 3-isopropylmalate/(R)-2-methylmalate dehydratase small subunit: leuD1.
Step 4: D-erythro-3-Methylmalate <=> 2-Oxobutanoate. 2-Oxobutanoate + CO2 + NADH + H+ <=> D-erythro-3-Methylmalate + NAD+ (R00994, EC 1.1.1.85). Catalysed by 3-isopropylmalate dehydrogenase: leuB (INE88_00723).

Reaction sequence 23:
Step 1: Glycine + Lipoylprotein <=> [Protein]-S8-aminomethyldihydrolipoyllysine + CO2 (R03425, EC 1.4.4.2). Catalysed by glycine cleavage system P protein (glycine dehydrogenase): gcvP (INE88_03470).
Step 2: [Protein]-S8-aminomethyldihydrolipoyllysine + Tetrahydrofolate <=> Dihydrolipoylprotein + 5,10-Methylenetetrahydrofolate + Ammonia (R04125, EC 2.1.2.10). Catalysed by glycine cleavage system T protein (aminomethyltransferase): gcvT (INE88_03134).
Step 3: Dihydrolipoylprotein <=> Lipoylprotein. Dihydrolipoylprotein + NAD+ <=> Lipoylprotein + NADH + H+ (R03815, EC 1.8.1.4). Catalysed by dihydrolipoyl dehydrogenase: pdhD (INE88_01777), lpd (INE88_02205).
Step 4: From the substrate of step 2: Glycine + Tetrahydrofolate <=> Ammonia + 5,10-Methylenetetrahydrofolate. Glycine + Tetrahydrofolate + NAD+ <=> 5,10-Methylenetetrahydrofolate + Ammonia + CO2 + NADH + H+ (R01221, EC 1.4.1.27). Catalysed by glycine cleavage system P protein (glycine dehydrogenase): gcvP; dihydrolipoyl dehydrogenase: pdhD, lpd; glycine cleavage system T protein (aminomethyltransferase): gcvT; glycine cleavage system H protein: gcvH (INE88_01985).

Reaction sequence 24:
Step 1: 3-Methyl-2-oxobutanoic acid + Acetyl-CoA <=> alpha-Isopropylmalate. alpha-Isopropylmalate + CoA <=> Acetyl-CoA + 3-Methyl-2-oxobutanoic acid + H2O (R01213, EC 2.3.3.13). Catalysed by 2-isopropylmalate synthase: leuA_2 (INE88_00728).
Step 2: alpha-Isopropylmalate => (2R,3S)-3-Isopropylmalate. alpha-Isopropylmalate <=> 2-Isopropylmaleate + H2O (R03968, EC 4.2.1.33). Catalysed by 3-isopropylmalate/(R)-2-methylmalate dehydratase large subunit: leuC; 3-isopropylmalate/(R)-2-methylmalate dehydratase small subunit: leuD1. Then: (2R,3S)-3-Isopropylmalate <=> 2-Isopropylmaleate + H2O (R04001, EC 4.2.1.33). Catalysed by 3-isopropylmalate/(R)-2-methylmalate dehydratase large subunit: leuC; 3-isopropylmalate/(R)-2-methylmalate dehydratase small subunit: leuD1.
Step 3: (2R,3S)-3-Isopropylmalate <=> 4-Methyl-2-oxopentanoate. (2R,3S)-3-Isopropylmalate + NAD+ <=> (2S)-2-Isopropyl-3-oxosuccinate + NADH + H+ (R04426, EC 1.1.1.85). Catalysed by 3-isopropylmalate dehydrogenase: leuB. Then: 4-Methyl-2-oxopentanoate + CO2 <=> (2S)-2-Isopropyl-3-oxosuccinate (R01652). Non-enzymatic.

Reaction sequence 25 (genes listed for only part of it):
Step 1: Pyruvate + Thiamin diphosphate => 2-(alpha-Hydroxyethyl)thiamine diphosphate. Pyruvate + Thiamin diphosphate <=> 2-(alpha-Hydroxyethyl)thiamine diphosphate + CO2 (R00014, EC 2.2.1.6). Catalysed by acetolactate synthase I/II/III large subunit: ilvG; acetolactate synthase I/III small subunit: ilvH.
Step 2: 2-(alpha-Hydroxyethyl)thiamine diphosphate + Enzyme N6-(lipoyl)lysine => [Dihydrolipoyllysine-residue acetyltransferase] S-acetyldihydrolipoyllysine + Thiamin diphosphate. Reaction R03270. No gene is listed for this step.
Step 3: [Dihydrolipoyllysine-residue acetyltransferase] S-acetyldihydrolipoyllysine => Acetyl-CoA + Enzyme N6-(dihydrolipoyl)lysine. Reaction R02569. No gene is listed for this step.
* Alternative to steps 1-3: Pyruvate <=> Acetyl-CoA. Pyruvate + CoA + NAD+ <=> Acetyl-CoA + CO2 + NADH + H+ (R00209, EC 1.2.1.104). Catalysed by dihydrolipoyl dehydrogenase: pdhD, lpd. Alternatively: 2 Reduced ferredoxin + Acetyl-CoA + CO2 + 2 H+ <=> 2 Oxidized ferredoxin + Pyruvate + CoA (R01196, EC 1.2.7.1, 1.2.7.11). Catalysed by 2-oxoglutarate/2-oxoacid ferredoxin oxidoreductase subunit alpha: korA_1 (INE88_01951), korA_2 (INE88_03173); 2-oxoglutarate/2-oxoacid ferredoxin oxidoreductase subunit beta: korB_1 (INE88_01950), korB_2 (INE88_03171); pyruvate-ferredoxin/flavodoxin oxidoreductase: INE88_00698. Alternatively: Pyruvate + CoA + Oxidized flavodoxin <=> Acetyl-CoA + CO2 + Reduced flavodoxin (R10866, EC 1.2.8.1). Catalysed by pyruvate-ferredoxin/flavodoxin oxidoreductase: INE88_00698.
Step 4: Enzyme N6-(dihydrolipoyl)lysine <=> Enzyme N6-(lipoyl)lysine. Enzyme N6-(dihydrolipoyl)lysine + NAD+ <=> Enzyme N6-(lipoyl)lysine + NADH + H+ (R07618, EC 1.8.1.4). Catalysed by dihydrolipoyl dehydrogenase: pdhD, lpd.

Reaction sequence 26:
Step 1: D-Glucose 1-phosphate <=> dTDP-glucose. dTTP + D-Glucose 1-phosphate <=> Diphosphate + dTDP-glucose (R02328, EC 2.7.7.24). Catalysed by glucose-1-phosphate thymidylyltransferase: rffH (INE88_00931).
Step 2: dTDP-glucose <=> dTDP-4-oxo-6-deoxy-D-glucose. dTDP-glucose <=> dTDP-4-oxo-6-deoxy-D-glucose + H2O (R06513, EC 4.2.1.46). Catalysed by dTDP-glucose 4,6-dehydratase: rffG (INE88_00930).
Step 3: dTDP-4-oxo-6-deoxy-D-glucose <=> dTDP-4-dehydro-beta-L-rhamnose (R06514, EC 5.1.3.13). Catalysed by dTDP-4-dehydrorhamnose 3,5-epimerase: rfbC (INE88_03746).
Step 4: dTDP-4-dehydro-beta-L-rhamnose <=> dTDP-L-rhamnose. dTDP-L-rhamnose + NADP+ <=> dTDP-4-dehydro-beta-L-rhamnose + NADPH + H+ (R02777, EC 1.1.1.133). Catalysed by dTDP-4-dehydrorhamnose reductase: rfbD (INE88_00681).

Reaction sequence 27:
Step 1: Octanoyl-[acp] <=> [Lipoyl-carrier protein E2]-N6-octanoyl-L-lysine. Octanoyl-[acp] + Lipoyl-carrier protein E2 <=> [Lipoyl-carrier protein E2]-N6-octanoyl-L-lysine + Acyl-carrier protein (R12427, EC 2.3.1.181). Catalysed by lipoyl(octanoyl) transferase: lipB (INE88_03479).
Step 2: [Lipoyl-carrier protein E2]-N6-octanoyl-L-lysine <=> Enzyme N6-(dihydrolipoyl)lysine. [Lipoyl-carrier protein E2]-N6-octanoyl-L-lysine + [Fe-S] cluster scaffold protein carrying a [4Fe-4S]2+ cluster + 2 S-Adenosyl-L-methionine + 2 Reduced [2Fe-2S] ferredoxin + 8 H+ <=> Enzyme N6-(dihydrolipoyl)lysine + [Fe-S] cluster scaffold protein + 2 Hydrogen sulfide + 4 Fe2+ + 2 L-Methionine + 2 5'-Deoxyadenosine + 2 Oxidized [2Fe-2S] ferredoxin (R12423, EC 2.8.1.8). Catalysed by lipoyl synthase: lipA (INE88_02607).
Step 3: From the substrate of step 1: Octanoyl-[acp] <=> [Glycine cleavage system H]-N6-octanoyl-L-lysine. Octanoyl-[acp] + Glycine cleavage system H <=> [Glycine cleavage system H]-N6-octanoyl-L-lysine + Acyl-carrier protein (R12428, EC 2.3.1.181). Catalysed by lipoyl(octanoyl) transferase: lipB.
Step 4: [Glycine cleavage system H]-N6-octanoyl-L-lysine <=> Dihydrolipoylprotein. [Glycine cleavage system H]-N6-octanoyl-L-lysine + [Fe-S] cluster scaffold protein carrying a [4Fe-4S]2+ cluster + 2 S-Adenosyl-L-methionine + 2 Reduced [2Fe-2S] ferredoxin + 8 H+ <=> Dihydrolipoylprotein + [Fe-S] cluster scaffold protein + 2 Hydrogen sulfide + 4 Fe2+ + 2 L-Methionine + 2 5'-Deoxyadenosine + 2 Oxidized [2Fe-2S] ferredoxin (R12424, EC 2.8.1.8). Catalysed by lipoyl synthase: lipA.

Reaction sequence 28:
Step 1: UDP-N-acetyl-alpha-D-glucosamine <=> UDP-N-acetyl-2-amino-2-deoxy-D-glucuronate. UDP-N-acetyl-alpha-D-glucosamine + 2 NAD+ + H2O <=> UDP-N-acetyl-2-amino-2-deoxy-D-glucuronate + 2 NADH + 2 H+ (R00421, EC 1.1.1.136). Catalysed by UDP-N-acetyl-D-glucosamine/UDP-N-acetyl-D-galactosamine dehydrogenase: wbpA_1 (INE88_04313), wbpA_2 (INE88_04345).
Step 2: UDP-N-acetyl-2-amino-2-deoxy-D-glucuronate <=> UDP-N-acetyl-D-galactosaminuronic acid (R08706, EC 5.1.3.45). Catalysed by UDP-N-acetylglucosamine/UDP-N-acetyl-alpha-D-glucosaminouronate 4-epimerase: wbgU_3 (INE88_04312), wbgU_4 (INE88_04346).
Step 3: From the substrate of step 1: UDP-N-acetyl-alpha-D-glucosamine <=> UDP-N-acetyl-D-galactosamine (R00418, EC 5.1.3.7). Catalysed by UDP-N-acetylglucosamine/UDP-N-acetyl-alpha-D-glucosaminouronate 4-epimerase: wbgU_3, wbgU_4.
Step 4: UDP-N-acetyl-D-galactosamine <=> UDP-N-acetyl-D-galactosaminuronic acid. UDP-N-acetyl-D-galactosamine + 2 NAD+ + H2O <=> UDP-N-acetyl-D-galactosaminuronic acid + 2 NADH + 2 H+ (R06894, EC 1.1.1.-). Catalysed by UDP-N-acetyl-D-glucosamine/UDP-N-acetyl-D-galactosamine dehydrogenase: wbpA_1, wbpA_2.

Reaction sequence 29:
Step 1: 3-Phospho-D-glycerate <=> 3-Phosphonooxypyruvate. 3-Phospho-D-glycerate + NAD+ <=> 3-Phosphonooxypyruvate + NADH + H+ (R01513, EC 1.1.1.95). Catalysed by D-3-phosphoglycerate dehydrogenase / 2-oxoglutarate reductase: INE88_03462.
Step 2: 3-Phosphonooxypyruvate <=> O-Phospho-L-serine. O-Phospho-L-serine + 2-Oxoglutarate <=> 3-Phosphonooxypyruvate + L-Glutamate (R04173, EC 2.6.1.52). Catalysed by phosphoserine aminotransferase: serC (INE88_03461).
Step 3: O-Phospho-L-serine <=> L-Serine. O-Phospho-L-serine + H2O <=> L-Serine + Orthophosphate (R00582, EC 3.1.3.3). Catalysed by phosphoserine phosphatase: serB (INE88_03751).

Reaction sequence 30:
Step 1: L-Glutamate <=> L-Glutamyl 5-phosphate. ATP + L-Glutamate <=> ADP + L-Glutamyl 5-phosphate (R00239, EC 2.7.2.11). Catalysed by glutamate 5-kinase: proB (INE88_01489).
Step 2: L-Glutamyl 5-phosphate <=> L-Glutamate 5-semialdehyde. L-Glutamate 5-semialdehyde + Orthophosphate + NADP+ <=> L-Glutamyl 5-phosphate + NADPH + H+ (R03313, EC 1.2.1.41). Catalysed by glutamate-5-semialdehyde dehydrogenase: proA (INE88_01490).
Step 3: L-Glutamate 5-semialdehyde <=> (S)-1-Pyrroline-5-carboxylate. L-Glutamate 5-semialdehyde <=> (S)-1-Pyrroline-5-carboxylate + H2O (R03314). Non-enzymatic.
Step 4: (S)-1-Pyrroline-5-carboxylate <=> L-Proline. L-Proline + NADP+ <=> (S)-1-Pyrroline-5-carboxylate + NADPH + H+ (R01251, EC 1.5.1.2). Catalysed by pyrroline-5-carboxylate reductase: proC (INE88_01396).

Reaction sequence 31:
Step 1: Phosphatidate <=> CDP-diacylglycerol. CTP + Phosphatidate <=> Diphosphate + CDP-diacylglycerol (R01799, EC 2.7.7.41). Catalysed by phosphatidate cytidylyltransferase: INE88_02546.
Step 2: CDP-diacylglycerol <=> Phosphatidylserine. CDP-diacylglycerol + L-Serine <=> CMP + Phosphatidylserine (R01800, EC 2.7.8.8). Catalysed by CDP-diacylglycerol---serine O-phosphatidyltransferase: INE88_02328.
Step 3: Phosphatidylserine <=> Phosphatidylethanolamine. Phosphatidylserine <=> Phosphatidylethanolamine + CO2 (R02055, EC 4.1.1.65). Catalysed by phosphatidylserine decarboxylase: INE88_02329.

Reaction sequence 32:
Step 1: D-Mannose 6-phosphate <=> 3-Deoxy-D-glycero-D-galacto-non-2-ulopyranosonate 9-phosphate. Phosphoenolpyruvate + D-Mannose 6-phosphate + H2O <=> 3-Deoxy-D-glycero-D-galacto-non-2-ulopyranosonate 9-phosphate + Orthophosphate (R11439, EC 2.5.1.132). Catalysed by 3-deoxy-D-glycero-D-galacto-nononate 9-phosphate synthase: neuB (INE88_01921).
Step 2: 3-Deoxy-D-glycero-D-galacto-non-2-ulopyranosonate 9-phosphate <=> 3-Deoxy-D-glycero-D-galacto-non-2-ulopyranosonate. 3-Deoxy-D-glycero-D-galacto-non-2-ulopyranosonate 9-phosphate + H2O <=> 3-Deoxy-D-glycero-D-galacto-non-2-ulopyranosonate + Orthophosphate (R11440, EC 3.1.3.103). Catalysed by 3-deoxy-D-glycero-D-galacto-nononate 9-phosphatase: INE88_01922.
Step 3: 3-Deoxy-D-glycero-D-galacto-non-2-ulopyranosonate <=> CMP-3-deoxy-D-glycero-D-galacto-non-2-ulopyranosonate. CTP + 3-Deoxy-D-glycero-D-galacto-non-2-ulopyranosonate <=> Diphosphate + CMP-3-deoxy-D-glycero-D-galacto-non-2-ulopyranosonate (R11441, EC 2.7.7.92). Catalysed by 3-deoxy-D-glycero-D-galacto-nononate cytidylyltransferase: INE88_01920.

Reaction sequence 33:
Step 1: L-Serine <=> O-Acetyl-L-serine. L-Serine + Acetyl-CoA <=> O-Acetyl-L-serine + CoA (R00586, EC 2.3.1.30). Catalysed by serine O-acetyltransferase: INE88_00328, INE88_01832, INE88_02798, INE88_03365, cysE (INE88_04051).
Step 2: O-Acetyl-L-serine + Hydrogen sulfide <=> L-Cysteine. O-Acetyl-L-serine + Hydrogen sulfide <=> L-Cysteine + Acetate (R00897, EC 2.5.1.47). Catalysed by cysteine synthase: cysK1 (INE88_00722), cysK (INE88_01833).

Reaction sequence 34:
Step 1: Acetyl-CoA <=> Acetyl phosphate. Acetyl-CoA + Orthophosphate <=> CoA + Acetyl phosphate (R00230, EC 2.3.1.8). Catalysed by phosphate acetyltransferase: pta_1 (INE88_01515).
Step 2: Acetyl phosphate <=> Acetate. ATP + Acetate <=> ADP + Acetyl phosphate (R00315, EC 2.7.2.1). Catalysed by acetate kinase: ackA (INE88_01514).

Reaction sequence 35:
Step 1: (S)-Malate <=> Pyruvate + CO2. (S)-Malate + NADP+ <=> Pyruvate + CO2 + NADPH + H+ (R00216, EC 1.1.1.40). Catalysed by malate dehydrogenase (oxaloacetate-decarboxylating)(NADP+): maeB (INE88_00898).
Step 2: Pyruvate <=> Phosphoenolpyruvate. ATP + Pyruvate + Orthophosphate <=> AMP + Phosphoenolpyruvate + Diphosphate (R00206, EC 2.7.9.1). Catalysed by pyruvate, orthophosphate dikinase: ppdK (INE88_03528).

Reaction sequence 36:
Step 1: Starch <=> D-Glucose 1-phosphate. Starch + Orthophosphate <=> Amylose + D-Glucose 1-phosphate (R02111, EC 2.4.1.1). Catalysed by glycogen phosphorylase: glgP_1 (INE88_01039), glgP_2 (INE88_04092); 4-alpha-glucanotransferase: INE88_01142; pullulanase: pulA (INE88_00621).
Step 2: D-Glucose 1-phosphate <=> D-Glucose 6-phosphate (R08639, EC 5.4.2.2). Catalysed by phosphoglucomutase: pgcA (INE88_03292).

Reaction sequence 37:
Step 1: UDP-glucose <=> UDP-glucuronate. UDP-glucose + H2O + 2 NAD+ <=> UDP-glucuronate + 2 NADH + 2 H+ (R00286, EC 1.1.1.22). Catalysed by UDPglucose 6-dehydrogenase: ugd_1 (INE88_02796), ugd_2 (INE88_03203), ugd_3 (INE88_03375), tuaD (INE88_03748).
Step 2: UDP-glucuronate <=> UDP-D-galacturonate (R01385, EC 5.1.3.6). Catalysed by UDP-glucuronate 4-epimerase: wbgU_1 (INE88_02797), wbgU_2 (INE88_03204).

Reaction sequence 38:
Step 1: UDP-N-acetyl-alpha-D-glucosamine <=> UDP-N-acetyl-D-mannosamine (R00420, EC 5.1.3.14). Catalysed by UDP-N-acetylglucosamine 2-epimerase (non-hydrolysing): wecB_1 (INE88_00276), wecB_2 (INE88_00286), wecB_3 (INE88_00325), wecB_4 (INE88_02876), wbpI (INE88_03446).
Step 2: UDP-N-acetyl-D-mannosamine <=> UDP-N-acetyl-D-mannosaminouronate. UDP-N-acetyl-D-mannosamine + 2 NAD+ + H2O <=> UDP-N-acetyl-D-mannosaminouronate + 2 NADH + 2 H+ (R03317, EC 1.1.1.336). Catalysed by UDP-N-acetyl-D-mannosaminuronic acid dehydrogenase: wecC_1 (INE88_00277), wecC_2 (INE88_00287), wecC_3 (INE88_00333).

Reaction sequence 39:
Step 1: UDP-glucose <=> UDP-alpha-D-galactose (R00291, EC 5.1.3.2). Catalysed by UDP-glucose 4-epimerase: lnpD (INE88_03659), INE88_04045.
Step 2: UDP-alpha-D-galactose <=> UDP-alpha-D-galactofuranose (R00505, EC 5.4.99.9). Catalysed by UDP-galactopyranose mutase: glf (INE88_01665).

Reaction sequence 40 (genes listed for only part of it):
Step 1: Acetyl-CoA + Oxaloacetate <=> Citrate. Reaction R00351 (INE88_00974), as in step 1 of reaction sequence 11.
Step 2: Citrate <=> Isocitrate. Reaction R01325 (acnD), as in step 2 of reaction sequence 11. Then: Reaction R01900 (acnD), as in step 2 of reaction sequence 11. Alternatively: Reaction R01324 (acnD), as in step 2 of reaction sequence 11.
Step 3: Isocitrate <=> 2-Oxoglutarate. Reaction R01899 (icd), as in step 3 of reaction sequence 11. Then: Reaction R00268 (icd), as in step 3 of reaction sequence 11. Alternatively: Reaction R00267 (icd), as in step 3 of reaction sequence 11.
Step 4: 2-Oxoglutarate + Enzyme N6-(lipoyl)lysine => [Dihydrolipoyllysine-residue succinyltransferase] S-succinyldihydrolipoyllysine. Reaction R00621 then R03316 or R01700. No gene is listed for this step.
Step 5: [Dihydrolipoyllysine-residue succinyltransferase] S-succinyldihydrolipoyllysine => Succinyl-CoA + Enzyme N6-(dihydrolipoyl)lysine. Succinyl-CoA + Enzyme N6-(dihydrolipoyl)lysine <=> CoA + [Dihydrolipoyllysine-residue succinyltransferase] S-succinyldihydrolipoyllysine (R02570, EC 2.3.1.61). Catalysed by 2-oxoglutarate dehydrogenase E2 component (dihydrolipoamide succinyltransferase): pdhC (INE88_02207).
Step 6: Enzyme N6-(dihydrolipoyl)lysine <=> Enzyme N6-(lipoyl)lysine. Reaction R07618 (pdhD, lpd), as in step 4 of reaction sequence 25.
* Alternative to steps 4-5: 2-Oxoglutarate <=> Succinyl-CoA. 2 Reduced ferredoxin + Succinyl-CoA + CO2 + 2 H+ <=> 2 Oxidized ferredoxin + 2-Oxoglutarate + CoA (R01197, EC 1.2.7.11, 1.2.7.3). Catalysed by 2-oxoglutarate/2-oxoacid ferredoxin oxidoreductase subunit alpha: korA_1, korA_2; 2-oxoglutarate/2-oxoacid ferredoxin oxidoreductase subunit beta: korB_1, korB_2; 2-oxoglutarate ferredoxin oxidoreductase subunit delta: rsxB (INE88_03174); 2-oxoglutarate ferredoxin oxidoreductase subunit gamma: porC (INE88_03170).
Step 7: Succinyl-CoA <=> Succinate. Reaction R00405 or R00432 or R00727 or R10343. No gene is listed for this step.
Step 8: Succinate <=> Fumarate. Quinone + Succinate <=> Hydroquinone + Fumarate (R02164, EC 1.3.5.1). Catalysed by succinate dehydrogenase flavoprotein subunit: frdA (INE88_01854); succinate dehydrogenase iron-sulfur subunit: frdB (INE88_01853); succinate dehydrogenase cytochrome b subunit: INE88_01855.
Step 9: Fumarate <=> (S)-Malate. (S)-Malate <=> Fumarate + H2O (R01082, EC 4.2.1.2). Catalysed by fumarate hydratase, class I: fumB (INE88_02310).
Step 10: (S)-Malate <=> Oxaloacetate. (S)-Malate + NAD+ <=> Oxaloacetate + NADH + H+ (R00342, EC 1.1.1.37). Catalysed by malate dehydrogenase: mdh_1 (INE88_01233), mdh_2 (INE88_01362).

Reaction sequence 41:
Step 1: 5-Phospho-alpha-D-ribose 1-diphosphate + L-Glutamine <=> 5-Phosphoribosylamine. 5-Phosphoribosylamine + Diphosphate + L-Glutamate <=> L-Glutamine + 5-Phospho-alpha-D-ribose 1-diphosphate + H2O (R01072, EC 2.4.2.14). Catalysed by amidophosphoribosyltransferase: purF_1 (INE88_03132), purF_2 (INE88_04078).
Step 2: 5-Phosphoribosylamine <=> 5'-Phosphoribosylglycinamide. ATP + 5-Phosphoribosylamine + Glycine <=> ADP + Orthophosphate + 5'-Phosphoribosylglycinamide (R04144, EC 6.3.4.13). Catalysed by phosphoribosylamine---glycine ligase: purD (INE88_01829).

The pathway described above: Metabolic pathways - Bacteroides eggerthii
KEGG pathway beg01100
